Pathway: Biosynthesis of cofactors - Vibrio ruber (part 1 of 2)
KEGG pathway vru01240
Organism: Vibrio ruber (Prokaryotes > Bacteria > other Gammaproteobacteria > Vibrio)
Genes are placed on KEGG's reference pathway by orthology. The organism may not use every step.
Class: Pathway map

Cobalamin biosynthesis, anaerobic, uroporphyrinogen III => sirohydrochlorin => cobyrinate a,c-diamide (module M00924, complete in this genome):
(1) Uroporphyrinogen III => Precorrin 2. 2 S-Adenosyl-L-methionine + Uroporphyrinogen III <=> 2 S-Adenosyl-L-homocysteine + Precorrin 2 (R03194, EC 2.1.1.107). Catalysed by uroporphyrin-III C-methyltransferase: cobA (RND59_04230), cobA (RND59_16765); uroporphyrin-III C-methyltransferase: RND59_06875.
(2) Precorrin 2 => Sirohydrochlorin. Precorrin 2 + NAD+ <=> Sirohydrochlorin + NADH + H+ (R03947, EC 1.3.1.76). Catalysed by precorrin-2 dehydrogenase: RND59_13915.
(3) Sirohydrochlorin => Cobalt-sirohydrochlorin. Sirohydrochlorin + Cobalt ion <=> Cobalt-sirohydrochlorin + 2 H+ (R05807, EC 4.99.1.3). Catalysed by sirohydrochlorin cobaltochelatase: RND59_16720.
(4) Cobalt-sirohydrochlorin => Cobalt-factor III. Cobalt-sirohydrochlorin + S-Adenosyl-L-methionine <=> Cobalt-factor III + S-Adenosyl-L-homocysteine (R05808, EC 2.1.1.151). Catalysed by precorrin-2/cobalt-factor-2 C20-methyltransferase: RND59_16715.
(5) Cobalt-factor III => Cobalt-precorrin 4. S-Adenosyl-L-methionine + Cobalt-factor III + Reduced acceptor <=> S-Adenosyl-L-homocysteine + Cobalt-precorrin 4 + Acceptor (R11580, EC 2.1.1.272). Catalysed by precorrin-3B C17-methyltransferase / cobalt-factor III methyltransferase: RND59_16730.
(6) Cobalt-precorrin 4 => Cobalt-precorrin 5A. Cobalt-precorrin 4 + S-Adenosyl-L-methionine <=> Cobalt-precorrin 5A + S-Adenosyl-L-homocysteine (R05810, EC 2.1.1.271). Catalysed by precorrin-4/cobalt-precorrin-4 C11-methyltransferase: RND59_16740.
(7) Cobalt-precorrin 5A => Cobalt-precorrin 5B. Cobalt-precorrin 5A + H2O <=> Cobalt-precorrin 5B + Acetaldehyde (R07772, EC 3.7.1.12). Catalysed by cobalt-precorrin 5A hydrolase: RND59_16735.
(8) Cobalt-precorrin 5B => Cobalt-precorrin 6. Cobalt-precorrin 5B + S-Adenosyl-L-methionine <=> Cobalt-precorrin 6 + S-Adenosyl-L-homocysteine (R07773, EC 2.1.1.195). Catalysed by cobalt-precorrin-5B (C1)-methyltransferase: cbiD (RND59_16755).
(9) Cobalt-precorrin 6 => Cobalt-dihydro-precorrin 6. Cobalt-precorrin 6 + NADH + H+ <=> Cobalt-dihydro-precorrin 6 + NAD+ (R05812, EC 1.3.1.106). Catalysed by precorrin-6A/cobalt-precorrin-6A reductase: cobK (RND59_16725).
(10) Cobalt-dihydro-precorrin 6 => Cobalt-precorrin 7. Cobalt-dihydro-precorrin 6 + S-Adenosyl-L-methionine <=> Cobalt-precorrin 7 + S-Adenosyl-L-homocysteine + CO2 (R07774, EC 2.1.1.196). Catalysed by cobalt-precorrin-6B (C15)-methyltransferase: RND59_16745.
(11) Cobalt-precorrin 7 => Cobalt-precorrin 8. Cobalt-precorrin 7 + S-Adenosyl-L-methionine <=> Cobalt-precorrin 8 + S-Adenosyl-L-homocysteine (R07775, EC 2.1.1.289). Catalysed by cobalt-precorrin-7 (C5)-methyltransferase: RND59_16750.
(12) Cobalt-precorrin 8 <=> Cobyrinate (R05814, EC 5.4.99.60). Catalysed by precorrin-8X/cobalt-precorrin-8 methylmutase: RND59_16760.
(13) Cobyrinate => Cob(II)yrinate a,c diamide. Cobyrinate + 2 L-Glutamine + 2 ATP + 2 H2O <=> Cob(II)yrinate a,c diamide + 2 L-Glutamate + 2 ADP + 2 Orthophosphate (R05815, EC 6.3.5.11). Catalysed by cobyrinic acid a,c-diamide synthase: RND59_15825.

Heme biosynthesis, plants and bacteria, glutamate => heme (module M00121, complete in this genome):
(1) L-Glutamate => L-Glutamyl-tRNA(Glu). tRNA(Glu) + L-Glutamate + ATP <=> L-Glutamyl-tRNA(Glu) + Diphosphate + AMP (R05578, EC 6.1.1.17). Catalysed by glutamyl-tRNA synthetase: gltX (RND59_10390).
(2) L-Glutamyl-tRNA(Glu) => (S)-4-Amino-5-oxopentanoate. L-Glutamyl-tRNA(Glu) + NADPH + H+ <=> (S)-4-Amino-5-oxopentanoate + tRNA(Glu) + NADP+ (R04109, EC 1.2.1.70). Catalysed by glutamyl-tRNA reductase: hemA (RND59_10630).
(3) (S)-4-Amino-5-oxopentanoate => 5-Aminolevulinate. 5-Aminolevulinate <=> (S)-4-Amino-5-oxopentanoate (R02272, EC 5.4.3.8). Catalysed by glutamate-1-semialdehyde 2,1-aminomutase: hemL (RND59_03185).
(4) 5-Aminolevulinate => Porphobilinogen. 2 5-Aminolevulinate <=> Porphobilinogen + 2 H2O (R00036, EC 4.2.1.24). Catalysed by porphobilinogen synthase: hemB (RND59_06835).
(5) Porphobilinogen => Hydroxymethylbilane. 4 Porphobilinogen + H2O <=> Hydroxymethylbilane + 4 Ammonia (R00084, EC 2.5.1.61). Catalysed by hydroxymethylbilane synthase: hemC (RND59_06885).
(6) Hydroxymethylbilane => Uroporphyrinogen III. Hydroxymethylbilane <=> Uroporphyrinogen III + H2O (R03165, EC 4.2.1.75). Catalysed by uroporphyrinogen-III synthase: RND59_06880.
(7) Uroporphyrinogen III => Coproporphyrinogen III. Uroporphyrinogen III <=> Coproporphyrinogen III + 4 CO2 (R03197, EC 4.1.1.37). Catalysed by uroporphyrinogen decarboxylase: hemE (RND59_07725).
(8) Coproporphyrinogen III => Protoporphyrinogen IX. Coproporphyrinogen III + Oxygen <=> Protoporphyrinogen IX + 2 CO2 + 2 H2O (R03220, EC 1.3.3.3). Catalysed by coproporphyrinogen III oxidase: hemF (RND59_05910). Alternatively: Coproporphyrinogen III + 2 S-Adenosyl-L-methionine <=> Protoporphyrinogen IX + 2 CO2 + 2 L-Methionine + 2 5'-Deoxyadenosine (R06895, EC 1.3.98.3). Catalysed by oxygen-independent coproporphyrinogen III oxidase: hemN (RND59_06865).
(9) Protoporphyrinogen IX => Protoporphyrin. Protoporphyrinogen IX + 3 Quinone <=> Protoporphyrin + 3 Hydroquinone (R09489, EC 1.3.5.3). Catalysed by menaquinone-dependent protoporphyrinogen oxidase: hemG (RND59_06300).
(10) Protoporphyrin => Heme. Protoporphyrin + Fe2+ <=> Heme + 2 H+ (R00310, EC 4.98.1.1). Catalysed by protoporphyrin/coproporphyrin ferrochelatase: hemH (RND59_01230).

Cobalamin biosynthesis, cobyrinate a,c-diamide => cobalamin (module M00122, complete in this genome):
(1) Cob(II)yrinate a,c diamide => Adenosyl cobyrinate a,c diamide. 2 ATP + 2 Cob(II)yrinate a,c diamide + [Reduced NADPH---hemoprotein reductase] <=> 2 Triphosphate + 2 Adenosyl cobyrinate a,c diamide + [Oxidized NADPH---hemoprotein reductase] (R12184, EC 2.5.1.17). Catalysed by cob(I)alamin adenosyltransferase: cobO (RND59_00995).
(2) Adenosyl cobyrinate a,c diamide => Adenosyl cobyrinate hexaamide. Adenosyl cobyrinate a,c diamide + 4 L-Glutamine + 4 ATP + 4 H2O <=> Adenosyl cobyrinate hexaamide + 4 L-Glutamate + 4 Orthophosphate + 4 ADP (R05225, EC 6.3.5.10). Catalysed by adenosylcobyric acid synthase: RND59_15765.
(3) Adenosyl cobyrinate hexaamide => Adenosyl cobinamide. ATP + Adenosyl cobyrinate hexaamide + (R)-1-Aminopropan-2-ol <=> ADP + Orthophosphate + Adenosyl cobinamide (R07302, EC 6.3.1.10). Catalysed by adenosylcobinamide-phosphate synthase: RND59_09735, cbiB (RND59_15820).
(4) Adenosyl cobinamide => Adenosyl cobinamide phosphate. Adenosyl cobinamide + ATP <=> Adenosyl cobinamide phosphate + ADP (R05221, EC 2.7.1.156). Catalysed by adenosylcobinamide kinase / adenosylcobinamide-phosphate guanylyltransferase: cobU (RND59_12925). Alternatively: Adenosyl cobinamide + GTP <=> Adenosyl cobinamide phosphate + GDP (R06558, EC 2.7.1.156). Catalysed by adenosylcobinamide kinase / adenosylcobinamide-phosphate guanylyltransferase: cobU.
Alternative to steps 3-4: Adenosyl cobyrinate hexaamide => Adenosyl cobinamide phosphate. Adenosyl cobyrinate hexaamide + D-1-Aminopropan-2-ol O-phosphate + ATP <=> Adenosyl cobinamide phosphate + ADP + Orthophosphate (R06529, EC 6.3.1.10). Catalysed by adenosylcobinamide-phosphate synthase: RND59_09735, cbiB.
(5) Adenosyl cobinamide phosphate => Adenosine-GDP-cobinamide. Adenosyl cobinamide phosphate + GTP <=> Adenosine-GDP-cobinamide + Diphosphate (R05222, EC 2.7.7.62). Catalysed by adenosylcobinamide kinase / adenosylcobinamide-phosphate guanylyltransferase: cobU.
(6) New starting compound: Dimethylbenzimidazole => N1-(5-Phospho-alpha-D-ribosyl)-5,6-dimethylbenzimidazole. Nicotinate D-ribonucleotide + Dimethylbenzimidazole <=> Nicotinate + N1-(5-Phospho-alpha-D-ribosyl)-5,6-dimethylbenzimidazole + H+ (R04148, EC 2.4.2.21). Catalysed by nicotinate-nucleotide--dimethylbenzimidazole phosphoribosyltransferase: cobT (RND59_12710).
(7) N1-(5-Phospho-alpha-D-ribosyl)-5,6-dimethylbenzimidazole => alpha-Ribazole. N1-(5-Phospho-alpha-D-ribosyl)-5,6-dimethylbenzimidazole + H2O <=> alpha-Ribazole + Orthophosphate (R04594, EC 3.1.3.73). Catalysed by alpha-ribazole phosphatase: RND59_16770.
(8) Adenosine-GDP-cobinamide + alpha-Ribazole => Cobamide coenzyme. Cobamide coenzyme + GMP <=> Adenosine-GDP-cobinamide + alpha-Ribazole (R05223, EC 2.7.8.26). Catalysed by adenosylcobinamide-GDP ribazoletransferase: RND59_12715.

Riboflavin biosynthesis, plants and bacteria, GTP => riboflavin/FMN/FAD (module M00125, complete in this genome):
(1) GTP => 2,5-Diamino-6-(5-phospho-D-ribosylamino)pyrimidin-4(3H)-one. GTP + 4 H2O <=> Formate + 2,5-Diamino-6-(5-phospho-D-ribosylamino)pyrimidin-4(3H)-one + 2 Orthophosphate (R00425, EC 3.5.4.25). Catalysed by GTP cyclohydrolase II: ribA (RND59_14090); 3,4-dihydroxy 2-butanone 4-phosphate synthase / GTP cyclohydrolase II: ribBA (RND59_10150).
(2) 2,5-Diamino-6-(5-phospho-D-ribosylamino)pyrimidin-4(3H)-one => 5-Amino-6-(5'-phosphoribosylamino)uracil. 2,5-Diamino-6-(5-phospho-D-ribosylamino)pyrimidin-4(3H)-one + H2O <=> 5-Amino-6-(5'-phosphoribosylamino)uracil + Ammonia (R03459, EC 3.5.4.26). Catalysed by diaminohydroxyphosphoribosylaminopyrimidine deaminase / 5-amino-6-(5-phosphoribosylamino)uracil reductase: ribD (RND59_10140).
(3) 5-Amino-6-(5'-phosphoribosylamino)uracil => 5-Amino-6-(5'-phospho-D-ribitylamino)uracil. 5-Amino-6-(5'-phospho-D-ribitylamino)uracil + NADP+ <=> 5-Amino-6-(5'-phosphoribosylamino)uracil + NADPH + H+ (R03458, EC 1.1.1.193). Catalysed by diaminohydroxyphosphoribosylaminopyrimidine deaminase / 5-amino-6-(5-phosphoribosylamino)uracil reductase: ribD.
(4) 5-Amino-6-(5'-phospho-D-ribitylamino)uracil => 5-Amino-6-(1-D-ribitylamino)uracil. 5-Amino-6-(5'-phospho-D-ribitylamino)uracil + H2O <=> 5-Amino-6-(1-D-ribitylamino)uracil + Orthophosphate (R07280, EC 3.1.3.104). Catalysed by FMN hydrolase / 5-amino-6-(5-phospho-D-ribitylamino)uracil phosphatase: yigB (RND59_06925).
(5) New starting compound: D-Ribulose 5-phosphate => L-3,4-Dihydroxybutan-2-one 4-phosphate. D-Ribulose 5-phosphate <=> L-3,4-Dihydroxybutan-2-one 4-phosphate + Formate (R07281, EC 4.1.99.12). Catalysed by 3,4-dihydroxy 2-butanone 4-phosphate synthase / GTP cyclohydrolase II: ribBA.
(6) 5-Amino-6-(1-D-ribitylamino)uracil + L-3,4-Dihydroxybutan-2-one 4-phosphate => 6,7-Dimethyl-8-(D-ribityl)lumazine. 5-Amino-6-(1-D-ribitylamino)uracil + L-3,4-Dihydroxybutan-2-one 4-phosphate <=> 6,7-Dimethyl-8-(D-ribityl)lumazine + 2 H2O + Orthophosphate (R04457, EC 2.5.1.78). Catalysed by 6,7-dimethyl-8-ribityllumazine synthase: ribE (RND59_10155).
(7) 6,7-Dimethyl-8-(D-ribityl)lumazine => Riboflavin. 2 6,7-Dimethyl-8-(D-ribityl)lumazine <=> Riboflavin + 5-Amino-6-(1-D-ribitylamino)uracil (R00066, EC 2.5.1.9). Catalysed by riboflavin synthase: RND59_10145, RND59_13600.
(8) Riboflavin => FMN. ATP + Riboflavin <=> ADP + FMN (R00549, EC 2.7.1.26). Catalysed by riboflavin kinase / FMN adenylyltransferase: ribF (RND59_02810).
(9) FMN => FAD. ATP + FMN <=> Diphosphate + FAD (R00161, EC 2.7.7.2). Catalysed by riboflavin kinase / FMN adenylyltransferase: ribF.

Menaquinone biosynthesis, chorismate (+ polyprenyl-PP) => menaquinol (module M00116, complete in this genome):
(1) Chorismate <=> Isochorismate (R01717, EC 5.4.4.2). Catalysed by menaquinone-specific isochorismate synthase: RND59_00425.
(2) Isochorismate => 2-Succinyl-5-enolpyruvyl-6-hydroxy-3-cyclohexene-1-carboxylate. Isochorismate + 2-Oxoglutarate <=> 2-Succinyl-5-enolpyruvyl-6-hydroxy-3-cyclohexene-1-carboxylate + CO2 (R08165, EC 2.2.1.9). Catalysed by 2-succinyl-5-enolpyruvyl-6-hydroxy-3-cyclohexene-1-carboxylate synthase: menD (RND59_00420).
(3) 2-Succinyl-5-enolpyruvyl-6-hydroxy-3-cyclohexene-1-carboxylate => (1R,6R)-6-Hydroxy-2-succinylcyclohexa-2,4-diene-1-carboxylate. 2-Succinyl-5-enolpyruvyl-6-hydroxy-3-cyclohexene-1-carboxylate <=> (1R,6R)-6-Hydroxy-2-succinylcyclohexa-2,4-diene-1-carboxylate + Pyruvate (R08166, EC 4.2.99.20). Catalysed by 2-succinyl-6-hydroxy-2,4-cyclohexadiene-1-carboxylate synthase: menH (RND59_00415).
(4) (1R,6R)-6-Hydroxy-2-succinylcyclohexa-2,4-diene-1-carboxylate => 2-Succinylbenzoate. 2-Succinylbenzoate + H2O <=> (1R,6R)-6-Hydroxy-2-succinylcyclohexa-2,4-diene-1-carboxylate (R04031, EC 4.2.1.113). Catalysed by o-succinylbenzoate synthase: menC (RND59_00405).
(5) 2-Succinylbenzoate => 2-Succinylbenzoyl-CoA. ATP + 2-Succinylbenzoate + CoA <=> AMP + Diphosphate + 2-Succinylbenzoyl-CoA (R04030, EC 6.2.1.26). Catalysed by o-succinylbenzoate---CoA ligase: menE (RND59_00400).
(6) 2-Succinylbenzoyl-CoA => 1,4-Dihydroxy-2-naphthoyl-CoA. 2-Succinylbenzoyl-CoA <=> 1,4-Dihydroxy-2-naphthoyl-CoA + H2O (R07263, EC 4.1.3.36). Catalysed by naphthoate synthase: menB (RND59_00410).
(7) 1,4-Dihydroxy-2-naphthoyl-CoA => 1,4-Dihydroxy-2-naphthoate. 1,4-Dihydroxy-2-naphthoyl-CoA + H2O <=> 1,4-Dihydroxy-2-naphthoate + CoA (R07262, EC 3.1.2.28). Catalysed by 1,4-dihydroxy-2-naphthoyl-CoA hydrolase: RND59_20045.
(8) 1,4-Dihydroxy-2-naphthoate + all-trans-Polyprenyl diphosphate => Demethylmenaquinol. all-trans-Polyprenyl diphosphate + 1,4-Dihydroxy-2-naphthoate <=> Demethylmenaquinol + Diphosphate + CO2 (R10757, EC 2.5.1.74). Catalysed by 1,4-dihydroxy-2-naphthoate polyprenyltransferase: RND59_04790.
(9) Demethylmenaquinol => Menaquinol. Demethylmenaquinol + S-Adenosyl-L-methionine <=> Menaquinol + S-Adenosyl-L-homocysteine (R09736, EC 2.1.1.163). Catalysed by demethylmenaquinone methyltransferase / 2-methoxy-6-polyprenyl-1,4-benzoquinol methylase: ubiE (RND59_06790).

Ubiquinone biosynthesis, prokaryotes, chorismate (+ polyprenyl-PP) => ubiquinol (module M00117, complete in this genome):
(1) Chorismate <=> 4-Hydroxybenzoate. 4-Hydroxybenzoate + Pyruvate <=> Chorismate (R01302, EC 4.1.3.40). Catalysed by chorismate lyase: RND59_07045.
(2) 4-Hydroxybenzoate + all-trans-Polyprenyl diphosphate => 4-Hydroxy-3-polyprenylbenzoate. all-trans-Polyprenyl diphosphate + 4-Hydroxybenzoate <=> 4-Hydroxy-3-polyprenylbenzoate + Diphosphate (R05000, EC 2.5.1.39). Catalysed by 4-hydroxybenzoate polyprenyltransferase: ubiA (RND59_07050).
(3) 4-Hydroxy-3-polyprenylbenzoate => 2-Polyprenylphenol. 2-Polyprenylphenol + CO2 <=> 4-Hydroxy-3-polyprenylbenzoate (R04985, EC 4.1.1.98). Catalysed by 4-hydroxy-3-polyprenylbenzoate decarboxylase: ubiD (RND59_07610); flavin prenyltransferase: RND59_04095, RND59_17615.
(4) 2-Polyprenylphenol => 2-Polyprenyl-6-hydroxyphenol. 2-Polyprenylphenol + NADPH + H+ + Oxygen <=> 2-Polyprenyl-6-hydroxyphenol + NADP+ + H2O (R08768, EC 1.14.13.240). Catalysed by 2-polyprenylphenol 6-hydroxylase: RND59_03675.
(5) 2-Polyprenyl-6-hydroxyphenol => 2-Polyprenyl-6-methoxyphenol. 2-Polyprenyl-6-hydroxyphenol + S-Adenosyl-L-methionine <=> 2-Polyprenyl-6-methoxyphenol + S-Adenosyl-L-homocysteine (R08769, EC 2.1.1.222). Catalysed by 2-polyprenyl-6-hydroxyphenyl methylase / 3-demethylubiquinone-9 3-methyltransferase: ubiG (RND59_14105).
(6) 2-Polyprenyl-6-methoxyphenol => 2-Methoxy-6-all-trans-polyprenyl-1,4-benzoquinol. 2-Polyprenyl-6-methoxyphenol + Oxygen <=> 2-Methoxy-6-all-trans-polyprenyl-1,4-benzoquinol + H2O (R12658, EC 1.14.13.-). Catalysed by 2-octaprenyl-6-methoxyphenol hydroxylase: ubiH (RND59_03680).
(7) 2-Methoxy-6-all-trans-polyprenyl-1,4-benzoquinol => 5-Methoxy-2-methyl-3-(all-trans-polyprenyl)benzene-1,4-diol. S-Adenosyl-L-methionine + 2-Methoxy-6-all-trans-polyprenyl-1,4-benzoquinol <=> S-Adenosyl-L-homocysteine + 5-Methoxy-2-methyl-3-(all-trans-polyprenyl)benzene-1,4-diol (R09737, EC 2.1.1.201). Catalysed by demethylmenaquinone methyltransferase / 2-methoxy-6-polyprenyl-1,4-benzoquinol methylase: ubiE.
(8) 5-Methoxy-2-methyl-3-(all-trans-polyprenyl)benzene-1,4-diol => 3-Demethylubiquinol. 5-Methoxy-2-methyl-3-(all-trans-polyprenyl)benzene-1,4-diol + Reduced acceptor + Oxygen <=> 3-Demethylubiquinol + Acceptor + H2O (R12067, EC 1.14.99.60). Catalysed by 3-demethoxyubiquinol 3-hydroxylase: RND59_01335.
(9) 3-Demethylubiquinol => Ubiquinol. S-Adenosyl-L-methionine + 3-Demethylubiquinol <=> S-Adenosyl-L-homocysteine + Ubiquinol (R12657, EC 2.1.1.64). Catalysed by 2-polyprenyl-6-hydroxyphenyl methylase / 3-demethylubiquinone-9 3-methyltransferase: ubiG.

Thiamine biosynthesis, prokaryotes, AIR (+ DXP/tyrosine) => TMP/TPP (module M00127, complete in this genome):
(1) Sulfur-carrier protein => Adenylyl-[sulfur-carrier protein]. Sulfur-carrier protein + ATP <=> Adenylyl-[sulfur-carrier protein] + Diphosphate (R07459, EC 2.7.7.73). Catalysed by sulfur carrier protein ThiS adenylyltransferase: RND59_06365.
(2) Adenylyl-[sulfur-carrier protein] => Thiocarboxy-[sulfur-carrier protein]. [Enzyme]-S-sulfanylcysteine + Adenylyl-[sulfur-carrier protein] + Reduced acceptor <=> AMP + Thiocarboxy-[sulfur-carrier protein] + [Enzyme]-cysteine + Acceptor (R07461, EC 2.8.1.4). Catalysed by tRNA uracil 4-sulfurtransferase: thiI (RND59_01535).
(3) New starting compound: L-Tyrosine => Iminoglycine. L-Tyrosine + S-Adenosyl-L-methionine + Reduced acceptor <=> Iminoglycine + 4-Cresol + 5'-Deoxyadenosine + L-Methionine + Acceptor (R10246, EC 4.1.99.19). Catalysed by 2-iminoacetate synthase: thiH (RND59_06380).
(4) 1-Deoxy-D-xylulose 5-phosphate + Iminoglycine + Thiocarboxy-[sulfur-carrier protein] => 2-[(2R,5Z)-2-Carboxy-4-methylthiazol-5(2H)-ylidene]ethyl phosphate. 1-Deoxy-D-xylulose 5-phosphate + Iminoglycine + Thiocarboxy-[sulfur-carrier protein] <=> 2-[(2R,5Z)-2-Carboxy-4-methylthiazol-5(2H)-ylidene]ethyl phosphate + Sulfur-carrier protein + 2 H2O (R10247, EC 2.8.1.10). Catalysed by thiazole synthase: RND59_06375.
(5) 2-[(2R,5Z)-2-Carboxy-4-methylthiazol-5(2H)-ylidene]ethyl phosphate => 2-(2-Carboxy-4-methylthiazol-5-yl)ethyl phosphate. Reaction R09977. No gene is listed for this step.
(6) New starting compound: Aminoimidazole ribotide => 4-Amino-2-methyl-5-(phosphooxymethyl)pyrimidine. Aminoimidazole ribotide + S-Adenosyl-L-methionine <=> 4-Amino-2-methyl-5-(phosphooxymethyl)pyrimidine + 5'-Deoxyadenosine + L-Methionine + Formate + CO (R03472, EC 4.1.99.17). Catalysed by phosphomethylpyrimidine synthase: thiC (RND59_06355).
(7) 4-Amino-2-methyl-5-(phosphooxymethyl)pyrimidine => 4-Amino-5-hydroxymethyl-2-methylpyrimidine diphosphate. ATP + 4-Amino-2-methyl-5-(phosphooxymethyl)pyrimidine <=> ADP + 4-Amino-5-hydroxymethyl-2-methylpyrimidine diphosphate (R04509, EC 2.7.4.7). Catalysed by hydroxymethylpyrimidine/phosphomethylpyrimidine kinase: thiD (RND59_12035).
(8) 4-Amino-5-hydroxymethyl-2-methylpyrimidine diphosphate + 2-(2-Carboxy-4-methylthiazol-5-yl)ethyl phosphate => Thiamin monophosphate. 4-Amino-5-hydroxymethyl-2-methylpyrimidine diphosphate + 2-(2-Carboxy-4-methylthiazol-5-yl)ethyl phosphate <=> Thiamin monophosphate + Diphosphate + CO2 (R10712, EC 2.5.1.3). Catalysed by thiamine-phosphate pyrophosphorylase: thiE (RND59_06360).
(9) Thiamin monophosphate => Thiamin diphosphate. ATP + Thiamin monophosphate <=> ADP + Thiamin diphosphate (R00617, EC 2.7.4.16). Catalysed by thiamine-monophosphate kinase: thiL (RND59_10165).

Ubiquinone biosynthesis, O2-independent, prokaryotes, chorismate (+ polyprenyl-PP) => ubiquinol (module M00989, complete in this genome):
(1) Chorismate <=> 4-Hydroxybenzoate. Reaction R01302 (RND59_07045), as in step 1 of module M00117.
(2) 4-Hydroxybenzoate + all-trans-Polyprenyl diphosphate => 4-Hydroxy-3-polyprenylbenzoate. Reaction R05000 (ubiA), as in step 2 of module M00117.
(3) 4-Hydroxy-3-polyprenylbenzoate => 2-Polyprenylphenol. Reaction R04985 (ubiD, RND59_04095, RND59_17615), as in step 3 of module M00117.
(4) 2-Polyprenylphenol => 2-Polyprenyl-6-hydroxyphenol. 2-Polyprenylphenol + Prephenate + Acceptor <=> 2-Polyprenyl-6-hydroxyphenol + Phenylpyruvate + CO2 + Reduced acceptor (R13439, EC 1.97.1.15). Catalysed by 2-(all-trans-polyprenyl)phenol 6-hydroxylase (prephenate) UbiU: RND59_03060; 2-(all-trans-polyprenyl)phenol 6-hydroxylase (prephenate) UbiV: RND59_03065.
(5) 2-Polyprenyl-6-hydroxyphenol => 2-Polyprenyl-6-methoxyphenol. Reaction R08769 (ubiG), as in step 5 of module M00117.
(6) 2-Polyprenyl-6-methoxyphenol => 2-Methoxy-6-all-trans-polyprenyl-1,4-benzoquinol. 2-Polyprenyl-6-methoxyphenol + Prephenate + Acceptor <=> 2-Methoxy-6-all-trans-polyprenyl-1,4-benzoquinol + Phenylpyruvate + CO2 + Reduced acceptor (R13440, EC 1.97.1.15). Catalysed by 2-(all-trans-polyprenyl)phenol 6-hydroxylase (prephenate) UbiU: RND59_03060; 2-(all-trans-polyprenyl)phenol 6-hydroxylase (prephenate) UbiV: RND59_03065.
(7) 2-Methoxy-6-all-trans-polyprenyl-1,4-benzoquinol => 5-Methoxy-2-methyl-3-(all-trans-polyprenyl)benzene-1,4-diol. Reaction R09737 (ubiE), as in step 7 of module M00117.
(8) 5-Methoxy-2-methyl-3-(all-trans-polyprenyl)benzene-1,4-diol => 3-Demethylubiquinol. 5-Methoxy-2-methyl-3-(all-trans-polyprenyl)benzene-1,4-diol + Prephenate + Acceptor <=> 3-Demethylubiquinol + Phenylpyruvate + CO2 + Reduced acceptor (R13441, EC 1.97.1.15). Catalysed by 2-(all-trans-polyprenyl)phenol 6-hydroxylase (prephenate) UbiU: RND59_03060; 2-(all-trans-polyprenyl)phenol 6-hydroxylase (prephenate) UbiV: RND59_03065.
(9) 3-Demethylubiquinol => Ubiquinol. Reaction R12657 (ubiG), as in step 9 of module M00117.

Tetrahydrofolate biosynthesis, GTP => THF (module M00126, complete in this genome):
(1) GTP => Formamidopyrimidine nucleoside triphosphate. GTP + H2O <=> Formamidopyrimidine nucleoside triphosphate (R00428, EC 3.5.4.16). Catalysed by GTP cyclohydrolase IA: folE (RND59_19925).
(2) Formamidopyrimidine nucleoside triphosphate => 2,5-Diaminopyrimidine nucleoside triphosphate. Formamidopyrimidine nucleoside triphosphate + H2O <=> 2,5-Diaminopyrimidine nucleoside triphosphate + Formate (R05046, EC 3.5.4.16). Catalysed by GTP cyclohydrolase IA: folE.
(3) 2,5-Diaminopyrimidine nucleoside triphosphate <=> 2,5-Diamino-6-(5'-triphosphoryl-3',4'-trihydroxy-2'-oxopentyl)-amino-4-oxopyrimidine (R05048, EC 3.5.4.16). Catalysed by GTP cyclohydrolase IA: folE.
(4) 2,5-Diamino-6-(5'-triphosphoryl-3',4'-trihydroxy-2'-oxopentyl)-amino-4-oxopyrimidine => 7,8-Dihydroneopterin 3'-triphosphate. 7,8-Dihydroneopterin 3'-triphosphate + H2O <=> 2,5-Diamino-6-(5'-triphosphoryl-3',4'-trihydroxy-2'-oxopentyl)-amino-4-oxopyrimidine (R04639, EC 3.5.4.16). Catalysed by GTP cyclohydrolase IA: folE.
(5) 7,8-Dihydroneopterin 3'-triphosphate => Dihydroneopterin phosphate. Reaction R04638. No gene is listed for this step.
(6) Dihydroneopterin phosphate => 7,8-Dihydroneopterin. Reaction R04621. No gene is listed for this step.
Alternative to steps 5-6: 7,8-Dihydroneopterin 3'-triphosphate => 7,8-Dihydroneopterin. 7,8-Dihydroneopterin 3'-triphosphate + 3 H2O <=> 7,8-Dihydroneopterin + 3 Orthophosphate (R04620, EC 3.1.3.1). Catalysed by alkaline phosphatase: RND59_17305.
(7) 7,8-Dihydroneopterin => 6-(Hydroxymethyl)-7,8-dihydropterin. 7,8-Dihydroneopterin <=> Glycolaldehyde + 6-(Hydroxymethyl)-7,8-dihydropterin (R03504, EC 4.1.2.25). Catalysed by 7,8-dihydroneopterin aldolase/epimerase/oxygenase: folB (RND59_09155).
(8) 6-(Hydroxymethyl)-7,8-dihydropterin => 6-Hydroxymethyl-7,8-dihydropterin diphosphate. ATP + 6-(Hydroxymethyl)-7,8-dihydropterin <=> AMP + 6-Hydroxymethyl-7,8-dihydropterin diphosphate (R03503, EC 2.7.6.3). Catalysed by 2-amino-4-hydroxy-6-hydroxymethyldihydropteridine diphosphokinase: folK (RND59_03250), folK (RND59_09160).
(9) From the product of step 7: 6-(Hydroxymethyl)-7,8-dihydropterin => Dihydropteroate. 6-(Hydroxymethyl)-7,8-dihydropterin + 4-Aminobenzoate <=> Dihydropteroate + H2O (R03066, EC 2.5.1.15). Catalysed by dihydropteroate synthase: folP (RND59_03135).
(10) From the product of step 8: 6-Hydroxymethyl-7,8-dihydropterin diphosphate => Dihydropteroate. 6-Hydroxymethyl-7,8-dihydropterin diphosphate + 4-Aminobenzoate <=> Diphosphate + Dihydropteroate (R03067, EC 2.5.1.15). Catalysed by dihydropteroate synthase: folP.
(11) Dihydropteroate => Dihydrofolate. ATP + Dihydropteroate + L-Glutamate <=> ADP + Orthophosphate + Dihydrofolate (R02237, EC 6.3.2.12, 6.3.2.17). Catalysed by dihydrofolate synthase / folylpolyglutamate synthase: folC (RND59_01190).
(12) Dihydrofolate <=> Tetrahydrofolate. Tetrahydrofolate + NAD+ <=> Dihydrofolate + NADH + H+ (R00936, EC 1.5.1.3). Catalysed by dihydrofolate reductase: folA (RND59_08535). Alternatively: Tetrahydrofolate + NADP+ <=> Dihydrofolate + NADPH + H+ (R00939, EC 1.5.1.3). Catalysed by dihydrofolate reductase: folA.

Pyridoxal phosphate biosynthesis, erythrose-4P => pyridoxal-P (module M00124, complete in this genome):
(1) D-Erythrose 4-phosphate <=> 4-Phospho-D-erythronate. D-Erythrose 4-phosphate + NAD+ + H2O <=> 4-Phospho-D-erythronate + NADH + H+ (R01825, EC 1.2.1.72). Catalysed by D-erythrose 4-phosphate dehydrogenase: epd (RND59_08845).
(2) 4-Phospho-D-erythronate <=> 2-Oxo-3-hydroxy-4-phosphobutanoate. 4-Phospho-D-erythronate + NAD+ <=> 2-Oxo-3-hydroxy-4-phosphobutanoate + NADH + H+ (R04210, EC 1.1.1.290). Catalysed by erythronate-4-phosphate dehydrogenase: RND59_10985.
(3) 2-Oxo-3-hydroxy-4-phosphobutanoate <=> O-Phospho-4-hydroxy-L-threonine. O-Phospho-4-hydroxy-L-threonine + 2-Oxoglutarate <=> 2-Oxo-3-hydroxy-4-phosphobutanoate + L-Glutamate (R05085, EC 2.6.1.52). Catalysed by phosphoserine aminotransferase: serC (RND59_14600).
